One subsystem of iCN718 strain model 557600.4, a genome-scale metabolic model of Acinetobacter baumannii strain 557600.4: 5 reactions and 8 genes.

- Cys Gly C5H10N2O3S + H2O => L-Cysteine + Glycine in the cytosol. Alanyl aminopeptidase (cys-gly) (EC 3.4.11.1, 3.4.11.2, 3.4.11.23), encoded by ABAYE3540 or ABAYE1469 or ABAYE1209.
- ATP C10H12N5O13P3 + L-Cysteine + L-Glutamate <=> ADP C10H12N5O10P2 + Gamma-L-Glutamyl-L-cysteine + H+ + Phosphate in the cytosol. Gamma-glutamylcysteine synthetase (EC 6.3.2.2), encoded by ABAYE0116.
- ATP C10H12N5O13P3 + Gamma-L-Glutamyl-L-cysteine + Glycine <=> ADP C10H12N5O10P2 + Reduced glutathione + H+ + Phosphate in the cytosol. Glutathione synthetase (EC 6.3.2.3), encoded by ABAYE0147.
- 2 Reduced glutathione + Hydrogen peroxide <=> Oxidized glutathione + 2 H2O in the cytosol. Glutathione peridoxase (EC 1.11.1.9), encoded by ABAYE2184 or ABAYE3713.
- Reduced glutathione + H2O => Cys Gly C5H10N2O3S + L-Glutamate in the cytosol. Glutathione hydralase (periplasmic) (EC 3.4.19, 3.4.19.13), encoded by ABAYE2905.

Genes: ABAYE3540, ABAYE1469, ABAYE1209, ABAYE2184, ABAYE3713, ABAYE2905, ABAYE0116, ABAYE0147

Subsystem: Glutathione metabolism